Cardiolipin Biosynthesis CL(18:1(9Z)/18:1(9Z)/22:5(4Z,7Z,10Z,13Z,16Z)/18:2(9Z,12Z)) (SMP0070968, PW071984)

Organism: Mus musculus
Category: Metabolic

Reactions
1. NADH + Dihydroxyacetone phosphate + Hydrogen Ion => NAD + Glycerol 3-phosphate; catalysed by Glycerol-3-phosphate dehydrogenase [NAD(+)], cytoplasmic (Gpd1)
2. Oleoyl-CoA + Glycerol 3-phosphate => Coenzyme A + LPA(18:1(9Z)/0:0); catalysed by Glycerol-3-phosphate acyltransferase 1, mitochondrial (Gpam)
3. LPA(18:1(9Z)/0:0) + Oleoyl-CoA => Coenzyme A + PA(18:1(9Z)/18:1(9Z)); catalysed by 1-acyl-sn-glycerol-3-phosphate acyltransferase epsilon (Agpat5)
4. Transport: PA(18:1(9Z)/18:1(9Z)) [Mitochondrial Outer Membrane] => PA(18:1(9Z)/18:1(9Z)) [Mitochondrial Inner Membrane]
5. Cytidine triphosphate + PA(18:1(9Z)/18:1(9Z)) => CDP-DG(18:1(9Z)/18:1(9Z)) + Pyrophosphate; catalysed by Phosphatidate cytidylyltransferase 2 (Cds2); EC 2.7.7.41
6. CDP-DG(18:1(9Z)/18:1(9Z)) + Glycerol 3-phosphate => Cytidine monophosphate + PGP(18:1(9Z)/18:1(9Z)); catalysed by CDP-diacylglycerol--glycerol-3-phosphate 3-phosphatidyltransferase, mitochondrial (Pgs1); EC 2.7.8.5
7. Water + PGP(18:1(9Z)/18:1(9Z)) => PG(18:1(9Z)/18:1(9Z)) + Phosphate; catalysed by Phosphatidylglycerophosphatase and protein-tyrosine phosphatase 1 (Ptpmt1)
8. PG(18:1(9Z)/18:1(9Z)) + CDP-DG(22:5(4Z,7Z,10Z,13Z,16Z)/18:2(9Z,12Z)) => Cytidine monophosphate + CL(18:1(9Z)/18:1(9Z)/22:5(4Z,7Z,10Z,13Z,16Z)/18:2(9Z,12Z)); catalysed by Cardiolipin synthase (CMP-forming) (Crls1)

Linked pathways
Glycolysis via Dihydroxyacetone phosphate

Proteins
Glycerol-3-phosphate acyltransferase 1, mitochondrial (Gpam, Q61586); Phosphatidylglycerophosphatase and protein-tyrosine phosphatase 1 (Ptpmt1, Q66GT5); CDP-diacylglycerol--glycerol-3-phosphate 3-phosphatidyltransferase, mitochondrial (Pgs1, Q8BHF7); Phosphatidate cytidylyltransferase 2 (Cds2, Q99L43); 1-acyl-sn-glycerol-3-phosphate acyltransferase epsilon (Agpat5, Q9D1E8); Cardiolipin synthase (CMP-forming) (Crls1, Q80ZM8); Glycerol-3-phosphate dehydrogenase [NAD(+)], cytoplasmic (Gpd1, P13707)

Metabolites
CDP-DG(18:1(9Z)/18:1(9Z)); CDP-DG(22:5(4Z,7Z,10Z,13Z,16Z)/18:2(9Z,12Z)); CL(18:1(9Z)/18:1(9Z)/22:5(4Z,7Z,10Z,13Z,16Z)/18:2(9Z,12Z)); Coenzyme A; Cytidine monophosphate; Cytidine triphosphate; Dihydroxyacetone phosphate; Glycerol 3-phosphate; Hydrogen Ion; LPA(18:1(9Z)/0:0); NAD; NADH; Oleoyl-CoA; PA(18:1(9Z)/18:1(9Z)); PG(18:1(9Z)/18:1(9Z)); PGP(18:1(9Z)/18:1(9Z)); Phosphate; Pyrophosphate; Water

Description
Cardiolipin (CL) is an important component of the inner mitochondrial membrane where it constitutes about 20% of the total lipid composition. It is essential for the optimal function of numerous enzymes that are involved in mitochondrial energy metabolism (Wikipedia). Cardiolipin biosynthesis occurs mainly in the mitochondria, but there also exists an alternative synthesis route for CDP-diacylglycerol that takes place in the endoplasmic reticulum. This second route may supplement this pathway. All membrane-localized enzymes are coloured dark green in the image. First, dihydroxyacetone phosphate (or glycerone phosphate) from glycolysis is used by the cytosolic enzyme glycerol-3-phosphate dehydrogenase [NAD(+)] to synthesize sn-glycerol 3-phosphate. Second, the mitochondrial outer membrane enzyme glycerol-3-phosphate acyltransferase esterifies an acyl-group to the sn-1 position of sn-glycerol 3-phosphate to form 1-acyl-sn-glycerol 3-phosphate (lysophosphatidic acid or LPA). Third, the enzyme 1-acyl-sn-glycerol-3-phosphate acyltransferase converts LPA into phosphatidic acid (PA or 1,2-diacyl-sn-glycerol 3-phosphate) by esterifying an acyl-group to the sn-2 position of the glycerol backbone. PA is then transferred to the inner mitochondrial membrane to continue cardiolipin synthesis. Fourth, magnesium-dependent phosphatidate cytidylyltransferase catalyzes the conversion of PA into CDP-diacylglycerol. Fifth, CDP-diacylglycerol--glycerol-3-phosphate 3-phosphatidyltransferase synthesizes phosphatidylglycerophosphate (PGP). Sixth, phosphatidylglycerophosphatase and protein-tyrosine phosphatase dephosphorylates PGP to form phosphatidylglycerol (PG). Last, cardiolipin synthase catalyzes the synthesis of cardiolipin by transferring a phosphatidyl group from a second CDP-diacylglycerol to PG. It requires a divalent metal cation cofactor.